Pathway: DNA replication - Rhodococcus sp. M8-50
KEGG pathway rhos03030
Organism: Rhodococcus sp. M8-50 (Prokaryotes > Bacteria > Actinomycetota > Rhodococcus)
Genes are placed on KEGG's reference pathway by orthology. The organism may not use every step.
Only part of this genome's gene assignments is listed here.
Class: Genetic Information Processing > Replication and repair

A complex network of interacting proteins and enzymes is required for DNA replication. Generally, DNA replication follows a multistep enzymatic pathway. At the DNA replication fork, a DNA helicase (DnaB or MCM complex) precedes the DNA synthetic machinery and unwinds the duplex parental DNA in cooperation with the SSB or RPA. On the leading strand, replication occurs continuously in a 5 to 3 direction, whereas on the lagging strand, DNA replication occurs discontinuously by synthesis and joining of short Okazaki fragments. In prokaryotes, the leading strand replication apparatus consists of a DNA polymerase (pol III core), a sliding clamp (beta), and a clamp loader (gamma delta complex). The DNA primase (DnaG) is needed to form RNA primers. Normally, during replication of the lagging-strand DNA template, an RNA primer is removed either by an RNase H or by the 5 to 3 exonuclease activity of DNA pol I, and the DNA ligase joins the Okazaki fragments. In eukaryotes, three DNA polymerases (alpha, delta, and epsilon) have been identified. DNA primase forms a permanent complex with DNA polymerase alpha. PCNA and RFC function as a clamp and a clamp loader. FEN 1 and RNase H1 remove the RNA from the Okazaki fragments and DNA ligase I joins the DNA.

## Genes
- ligA (QWW67_06190): DNA ligase (NAD+) [K01972; EC 6.5.1.2]
- dnaB (QWW67_16590): replicative DNA helicase [K02314; EC 5.6.2.3]
- dnaG (QWW67_05700): DNA primase [K02316; EC 2.7.7.101]
- polA (QWW67_04365): DNA polymerase I [K02335; EC 2.7.7.7]
- dnaE (QWW67_04960): DNA polymerase III subunit alpha [K02337; EC 2.7.7.7]
- dnaN (QWW67_17380): DNA polymerase III subunit beta [K02338; EC 2.7.7.7]
- holA (QWW67_05935): DNA polymerase III subunit delta [K02340; EC 2.7.7.7]
- QWW67_05240: DEDD exonuclease domain-containing protein [K02342; EC 2.7.7.7]
- QWW67_27320: TerD family protein [K02342; EC 2.7.7.7]
